SRR9220772.asm1 (Gibbons-Lab/2021_microbiome_course_data), a genome-scale metabolic model of an organism or community that the file does not name: subsystems with one or two reactions
The model file names no subsystems; reactions are grouped by the subsystem or pathway that their identifiers have in BiGG, VMH, KEGG or MetaCyc, so a group may be only a fragment of its pathway.

- 2-Dehydropantoate <-> 3-Methyl-2-oxobutanoate + Formaldehyde in the cytosol. 2-dehydropantoate formaldehyde-lyase (3-methyl-2-oxobutanoate-forming) (EC 2.1.2.11, 4.1.2.12), no gene assigned.
Subsystem: Pantothenate and CoA biosynthesis

- N-Acetyl-D-glucosamine 6-phosphate <-> N-Acetyl-D-glucosamine 1-phosphate in the cytosol. Phosphoacetylglucosamine mutase (EC 5.4.2.3), encoded by k141_17_3.
Subsystem: Aminosugars metabolism

- FMN C17H19N4O9P + H2O -> Phosphate + Riboflavin C17H20N4O6 in the cytosol. Acid phosphatase (FMN) (EC 3.1.3.102, 3.1.3.2), encoded by k141_12_82 or k141_16_106.
Subsystem: Riboflavin metabolism

- ATP + CoA + Propionate (n-C3:0) -> AMP + Propanoyl-CoA + Diphosphate in the cytosol. Acetyl-CoA synthase (propionate) (EC 6.2.1.17), no gene assigned.
- ATP + Bicarbonate + Propanoyl-CoA -> ADP + H+ + (S)-Methylmalonyl-CoA + Phosphate in the cytosol. Propionyl-CoA carboxylase (EC 6.4.1.3), encoded by k141_12_222 or (k141_12_222 and k141_12_223).
Subsystem: Propanoate metabolism

- O-Acetyl-L-serine + Selenide -> Acetate + Selenocysteine in the cytosol. O3-Acetyl-L-serine acetate-lyase (adding hydrogen sulfide), cytosol (EC 2.5.1.47), encoded by k141_18_526.
- NADPH + Selenocysteine -> L-Alanine + NADP+ + Selenide in the cytosol. Selenocysteine lyase (nadph), encoded by k141_18_255.
Subsystem: Selenoamino acid metabolism

- R Acetoin + CoA + NAD+ -> Acetaldehyde + Acetyl-CoA + H+ + NADH in the cytosol. Acetoin dehydrogenase, encoded by k141_18_148.
Subsystem: Alternate Carbon, Butanediol Metabolism

- DAMP + DATP <-> 2 DADP in the cytosol. Adenylate kinase (d form), encoded by k141_12_136.
- ADPglucose + H2O -> AMP + D-Glucose 1-phosphate + 2 H+ in the cytosol. ADPglucose diphosphatase (EC 3.6.1.13, 3.6.1.21, 3.6.1.9), no gene assigned.
Subsystem: Nucleotides

- 5-amino-1-(5-phospho-D-ribosyl)imidazole + H2O -> 4-Amino-5-hydroxymethyl-2-methylpyrimidine + Glycolaldehyde + 0.5 O2 + Phosphate in the cytosol. 4 amino 5 hydroxymethyl 2 methylpyrimidine synthetase, encoded by k141_18_195.
Subsystem: Coenzymes and prosthetic groups

- O Acetyl L homoserine + Hydrogen sulfide -> Acetate + L-Homocysteine + H+ in the cytosol. O-aceytlhomoserine thiol lyase, encoded by k141_12_50 or k141_18_390.
Subsystem: Amino acid metabolism: Cysteine and Methionine metabolism

- 5-amino-1-(5-phospho-D-ribosyl)imidazole + CO2 <-> 5-amino-1-(5-phospho-D-ribosyl)imidazole-4-carboxylate + H+ in the cytosol. Phosphoribosylaminoimidazole carboxylase (EC 4.1.1.21), encoded by k141_18_493 or k141_18_494 or (k141_18_493 and k141_18_494).
Subsystem: IMP Biosynthesis

- (S)-3-Methyl-2-oxopentanoate + L-Glutamate <-> 2-Oxoglutarate + L-Isoleucine in the cytosol. Branched-chain-amino-acid transaminase, encoded by k141_18_222.
- 2-Oxoglutarate + D-Alanine <-> D-Glutamate + Pyruvate in the cytosol. D-alanine transaminase (EC 2.6.1.21), encoded by k141_20_10.
Subsystem: Stickland Reaction

- D-Glyceraldehyde + H+ + NADPH <-> Glycerol + NADP+ in the cytosol. Alcohol dehydrogenase  glycerol  NADP (EC 1.1.1.2, 1.1.1.21, 1.1.1.372, 1.1.1.72), encoded by k141_12_159 or k141_12_70 or k141_16_94 or k141_17_108.
Subsystem: Glycerolipid metabolism

- 2-Demethylmenaquinol 8 + S-Adenosyl-L-methionine -> S-Adenosyl-L-homocysteine + 3 H+ + Menaquinone 8 in the cytosol. AMMQLT8_2, no gene assigned.
Subsystem: Ubiquinone and other terpenoid-quinone biosynthesis

- 2-Demethylmenaquinone 8 + S-Adenosyl-L-methionine + H+ -> S-Adenosyl-L-homocysteine + Menaquinol 8 in the cytosol. S-adenosylmethione:2-demthylmenaquinone methyltransferase (menaquinone 8), no gene assigned.
Subsystem: Ubiquinone Biosynthesis

- Chorismate + Ammonium -> Anthranilate + H2O + H+ + Pyruvate in the cytosol. Anthranilate synthase 2 (EC 4.1.3.27), encoded by k141_18_80 or k141_7_35 or (k141_18_80 and k141_7_35).
Subsystem: Phenylalanine, tyrosine and tryptophan biosynthesis

- ATP + H+ + Pantetheine 4'-phosphate -> Dephospho-CoA + Diphosphate in the cytosol. ATP:pantetheine-4'-phosphate adenylyltransferase (EC 2.7.7.3), encoded by k141_12_255.
Subsystem: Cofactor and Prosthetic Group Biosynthesis, Pantothenate and CoA Biosynthesis

- L-Aspartate + H+ -> L-Alanine + CO2 in the cytosol. Aspartate 4-decarboxylase (EC 4.1.1.12), encoded by k141_11_96.
Subsystem: Alanine, aspartate and glutamate metabolism

- Cellobiose + H2O -> 2 D-Glucose in the periplasm. Beta glucosidase  periplasmic, encoded by k141_11_120.
Subsystem: Cell Envelope Biosynthesis, Cellulose Metabolism

- Choline + NAD+ -> Betaine aldehyde + H+ + NADH in the cytosol. Choline dehydrogenase (EC 1.1.1.1), encoded by k141_12_159 or k141_12_70.
Subsystem: Other Amino Acid Metabolism

- Choline + FAD -> Betaine aldehyde + FADH2 in the cytosol. Choline dehydrogenase  FAD dependent (EC 1.1.99.1), encoded by k141_18_487.
Subsystem: Other function

- Carbon monoxide + 2 Oxidized ferredoxin + H2O <-> CO2 + 2 Reduced ferredoxin + 2 H+ in the cytosol. MNXR26399, no gene assigned.
Subsystem: Carbon metabolism

- Copper [cytosol] + H+ [periplasm] + Potassium [periplasm] -> Copper [periplasm] + H+ [cytosol] + Potassium [cytosol]. Copper  Cu2  transport out via proton antiport  periplasm, encoded by k141_11_213.
Subsystem: Heavy Metal Tolerance

- 2 H+ [cytosol] + Menaquinol 7 [cytosol] + 0.5 O2 [cytosol] -> H2O [cytosol] + 2 H+ [extracellular space] + Menaquinone 7 [cytosol]. Menaquinol oxidase  71 protons, encoded by k141_6_5.
Subsystem: Membrane bioenergetics

- 7,8-Dihydrofolate + H+ + NADH -> NAD+ + 5,6,7,8-Tetrahydrofolate in the cytosol. Dihydrofolate reductase (NAD+) (EC 1.5.1.3), encoded by k141_12_84.
- S Aminomethyldihydrolipoylprotein CH6NS2X + 5,6,7,8-Tetrahydrofolate -> Dihydrolipolprotein H2S2X + 5,10-Methylenetetrahydrofolate + Ammonium in the cytosol. Glycine cleavage complex (EC 2.1.2.10), encoded by k141_17_46.
Subsystem: One carbon pool by folate

- L-Methionine <-> D-Methionine in the cytosol. Methionine racemase, no gene assigned.
Subsystem: Alternate Carbon and Nitrogen source, D Amino acids Metabolism

- Deamino-NAD+ + H2O -> AMP + 2 H+ + Nicotinate D-ribonucleotide in the cytosol. Deamino-NAD+ nucleotidohydrolase (EC 3.6.1.22, 3.6.1.9), encoded by k141_17_47.
- ATP + Deamino-NAD+ + L-Glutamine + H2O -> AMP + L-Glutamate + H+ + NAD+ + Diphosphate in the cytosol. Nicotinate-mononucleotide adenylyltransferase (EC 6.3.5.1), encoded by k141_16_104.
Subsystem: NAD Metabolism

- 5,6-dihydrouracil + NADP+ <-> H+ + NADPH + Uracil in the cytosol. Dihydrouracil dehydrogenase (NADP) (EC 1.3.1.2), encoded by k141_18_198.
Subsystem: Pyrimidine catabolism

- 2,3-diketo-5-methylthio-1-phosphopentane + H2O -> 1,2-Dihydroxy-5-(methylthio)pent-1-en-3-one + Phosphate in the cytosol. Enolase-phosphatase E1 (EC 3.1.3.77), no gene assigned.
Subsystem: Methionine Salvage

- ATP + CoA + Tetradecanoate (n-C14:0) -> AMP + Diphosphate + Tetradecanoyl-CoA (n-C14:0CoA) in the cytosol. Fatty acid  CoA ligase  tetradecanoate, encoded by k141_18_183 or k141_18_244 or k141_18_69 or k141_4_1 or k141_6_4.
- (R)-3-Hydroxybutyryl-CoA + H2O -> (R)-3-Hydroxybutanoate + CoA + H+ in the cytosol. R hydroxy acyl CoA thioesterase  C40, encoded by k141_12_58.
Subsystem: Fatty Acid Degradation

- Formaldehyde [cytosol] + H+ [periplasm] -> Formaldehyde [periplasm] + H+ [cytosol]. Formaldehyde extrusion  pp, encoded by k141_11_204.
- ATP [cytosol] + H2O [cytosol] + Phenylethyl alcohol [cytosol] -> ADP [cytosol] + H+ [cytosol] + Phenylethyl alcohol [extracellular space] + Phosphate [cytosol]. Phenylethanol extrusiont via ABC system, encoded by k141_16_22.
Subsystem: Transport, solvent extrusion

- Farnesyl diphosphate + Isopentenyl diphosphate -> Geranylgeranyl diphosphate + Diphosphate in the cytosol. Farnesyltranstransferase (EC 2.5.1.29), encoded by k141_11_162 or k141_14_4.
Subsystem: Cholesterol metabolism

- L-fuculose [extracellular space] + Phosphoenolpyruvate [cytosol] -> L-Fuculose 1-phosphate [cytosol] + Pyruvate [cytosol]. FUCpts, no gene assigned.
- Alpha D-glucose [extracellular space] + Phosphoenolpyruvate [cytosol] -> Alpha-D-glucose 6 phosphate [cytosol] + Pyruvate [cytosol]. GLCADpts, encoded by k141_12_114.
Subsystem: PEP-dependent transporter

- Glutaryl-CoA mitochondria <-> Crotonoyl-CoA + CO2 + H+ in the cytosol. GCDH, no gene assigned.
- 2 Oxoadipate + Lipoamide + H+ -> S-Glutaryldihydrolipoamide + CO2 in the cytosol. OGDE1, no gene assigned.
Subsystem: Lysine degradation

- Beta-1,3/1,4-glucan (Barley, n=4, Glc beta1->3,4 Glc) + 3 H2O -> 4 D-Glucose in the cytosol. Glucan hydrolysis by beta-1,4- and beta-1,3 glucosidase, encoded by k141_11_120 or k141_11_124.
- Beta-1,3/1,4-glucan (Barley, n=6, Glc beta1->3,4 Glc) + 5 H2O -> 6 D-Glucose in the cytosol. Glucan hydrolysis by beta-1,4- and beta-1,3 glucosidase, encoded by k141_11_120 or k141_11_124.
Subsystem: Glucan Metabolism

- 4-Aminobutanoate [cytosol] + L-Glutamate [extracellular space] <-> 4-Aminobutanoate [extracellular space] + L-Glutamate [cytosol]. 4-aminobutyrate/glutamate antiport, no gene assigned.
Subsystem: Putative Transporters

- Mercaptopyruvate + Sulfite -> Pyruvate + Thiosulfate in the cytosol. 3-Mercaptopyruvate:Cyanide Sulfurtransferase, no gene assigned.
Subsystem: Sulfite metabolism

- Isocitrate + NAD+ <-> 2-Oxoglutarate + CO2 + NADH in the cytosol. Isocitrate dehydrogenase (NAD) (EC 1.1.1.286, 1.1.1.41), encoded by k141_17_43.
Subsystem: Citrate cycle (TCA cycle)

- Acetyl-CoA + 17 H+ + 6 Malonyl CoA + 12 NADPH -> 6 CO2 + 7 CoA + 5 H2O + 12 NADP+ + Tetradecanoate (n-C14:0) in the cytosol. B-ketoacyl synthetase (n-C14:0) (EC 2.3.1.41), encoded by k141_18_217.
Subsystem: Lipids

- Acetyl-CoA + 20 H+ + 7 Malonyl CoA + 14 NADPH -> 7 CO2 + 8 CoA + 6 H2O + Hexadecanoate (n-C16:0) + 14 NADP+ in the cytosol. B-ketoacyl synthetase (palmitate, n-C16:0) (EC 2.3.1.41, 2.3.1.85), encoded by k141_18_217.
Subsystem: Fatty acid elongation

- 2-Oxoglutarate + L-Lysine <-> L 2 Aminoadipate 6 semialdehyde + L-Glutamate in the cytosol. R00457, no gene assigned.
Subsystem: L-alpha-aminoadipic acid (L-AAA) biosynthesis

- H2O + Laminaribiose -> 2 D-Glucose in the cytosol. Laminaribiase, encoded by k141_11_120 or k141_11_124.
Subsystem: Laminarine Metabolism

- D-Mannose <-> D-Glucose in the cytosol. Manose epimerase, encoded by k141_11_231.
Subsystem: Alternate Carbon

- 2-C-methyl-D-erythritol 2,4-cyclodiphosphate + Reduced ferredoxin + H+ <-> Oxidized ferredoxin + 1-hydroxy-2-methyl-2-(E)-butenyl 4-diphosphate + H2O in the cytosol. MECDPDH4E, encoded by k141_11_159.
- 2-C-methyl-D-erythritol 2,4-cyclodiphosphate + NADPH -> 1-hydroxy-2-methyl-2-(E)-butenyl 4-diphosphate + H2O + NADP+ in the cytosol. 2C-methyl-D-erythritol 2,4 cyclodiphosphate dehydratase, encoded by k141_11_159.
Subsystem: Terpenoid backbone biosynthesis

- 2-C-methyl-D-erythritol 4-phosphate + CTP + H+ -> 4-(cytidine 5'-diphospho)-2-C-methyl-D-erythritol + Diphosphate in the cytosol. 2-C-methyl-D-erythritol 4-phosphate cytidylyltransferase, encoded by k141_1_15.
Subsystem: Cofactor and Prosthetic Group Biosynthesis, Terpenoid backbone biosynthesis

- Methanethiol + 3 H2O + 3 NADP+ <-> 4 H+ + Methanesulfonate + 3 NADPH in the cytosol. Metanesulfonate reductase  NADPH2 (EC 1.8.2.2), no gene assigned.
- 2 H+ + Adenosine 3',5'-bisphosphate + Sulfate <-> H2O + 3'-Phosphoadenylyl sulfate in the cytosol. PAPSSH (EC 3.6.2.2), no gene assigned.
Subsystem: Sulfur metabolism

- 2 H+ + 5,10-Methylenetetrahydrofolate + NADPH -> 5-Methyltetrahydrofolate + NADP+ in the cytosol. 5, 10 methylenetetrahydrofolate reductase NADPH (EC 1.5.1.20), encoded by k141_18_205.
Subsystem: Cofactor biosynthesis: Folate biosynthesis

- H+ + Nicotinate + 5-Phospho-alpha-D-ribose 1-diphosphate <-> Nicotinate D-ribonucleotide + Diphosphate in the cytosol. NAPRTase (rev) (EC 2.4.2.11), encoded by k141_12_249.
- L-Aspartate + NAD+ -> 2 H+ + Iminoaspartate + NADH in the cytosol. L-aspartate oxidase (EC 1.4.1.21), no gene assigned.
Subsystem: Nicotinate and nicotinamide metabolism

- H+ + Ammonia <-> Ammonium in the cytosol. Ammomnium proton dissociation, spontaneous (no gene).
Subsystem: Other

- ATP + H2O -> ADP + H+ + Phosphate in the cytosol. Nucleoside-triphosphatase (ATP) (EC 3.6.1.15, 3.6.1.3, 3.6.1.5, 3.6.1.8, 3.6.3.1, 3.6.3.10, 3.6.3.11, 3.6.3.12, 3.6.3.14, 3.6.3.15, 3.6.3.16, 3.6.3.17, 3.6.3.18, 3.6.3.19, 3.6.3.2, 3.6.3.20, 3.6.3.21, 3.6.3.22, 3.6.3.23, 3.6.3.24, 3.6.3.25, 3.6.3.26, 3.6.3.27, 3.6.3.28, 3.6.3.29, 3.6.3.3, 3.6.3.30, 3.6.3.31, 3.6.3.32, 3.6.3.33, 3.6.3.34, 3.6.3.35, 3.6.3.36, 3.6.3.37, 3.6.3.38, 3.6.3.39, 3.6.3.4, 3.6.3.40, 3.6.3.41, 3.6.3.42, 3.6.3.43, 3.6.3.44, 3.6.3.46, 3.6.3.47, 3.6.3.48, 3.6.3.49, 3.6.3.5, 3.6.3.50, 3.6.3.51, 3.6.3.52, 3.6.3.53, 3.6.3.54, 3.6.3.6, 3.6.3.7, 3.6.3.8, 3.6.3.9, 3.6.4.1, 3.6.4.10, 3.6.4.11, 3.6.4.12, 3.6.4.13, 3.6.4.2, 3.6.4.3, 3.6.4.4, 3.6.4.5, 3.6.4.6, 3.6.4.7, 3.6.4.8, 3.6.4.9), encoded by k141_11_23.
- ATP + H2O -> ADP + H+ + Phosphate in the cytosol. ATP maintenance requirement (EC 3.6.1.15, 3.6.1.3, 3.6.1.5), no gene assigned.
Subsystem: Biomass and maintenance functions

- Nitrate + Reduced thioredoxin -> H2O + Nitrite + Oxidized thioredoxin in the cytosol. NTRARz, encoded by k141_4_1.
Subsystem: Nitrite metabolism

- ATP [cytosol] + H2O [cytosol] + Ornithine [extracellular space] -> ADP [cytosol] + H+ [cytosol] + Ornithine [cytosol] + Phosphate [cytosol]. Ornithine transport via ABC system (EC 3.6.3.21), encoded by k141_18_510.
Subsystem: ORN transport

- ATP [cytosol] + H2O [cytosol] + Phenylacetaldehyde [periplasm] -> ADP [cytosol] + H+ [cytosol] + Phenylacetaldehyde [cytosol] + Phosphate [cytosol]. Phenylacetaldehyde transport via ABC system  periplasm, encoded by k141_11_65.
- ATP [cytosol] + H2O [cytosol] + Urea [periplasm] -> ADP [cytosol] + H+ [cytosol] + Phosphate [cytosol] + Urea [cytosol]. Urea transport via ABC system (periplasm), encoded by k141_12_29 and k141_12_30 and k141_12_32.
Subsystem: Transport, ABC system

- ATP + Bicarbonate + Pyruvate -> ADP + H+ + Oxaloacetate + Phosphate in the cytosol. Pyruvate carboxylase (EC 6.4.1.1), encoded by k141_12_223.
- Dihydrolipoamide + NAD+ -> H+ + Lipoamide + NADH in the cytosol. Pyruvate dehydrogenase (dihydrolipoamide dehydrogenase) reversible (EC 1.8.1.4), encoded by k141_16_57 or k141_4_2.
Subsystem: TCA cycle

- H2O + Phenethylamine + Pyrroloquinoline-quinone -> Ammonium + Phenylacetaldehyde + Reduced pyrroloquinoline-quinone in the periplasm. Phenethylamine pqq  oxidoreductase  deaminating, no gene assigned.
Subsystem: Aromatic Compounds Degradation, Phenylacetyl CoA Catabolom

- Bicarbonate + Phosphoenolpyruvate -> Oxaloacetate + Phosphate in the cytosol. Phosphoenolpyruvate carboxylase, encoded by k141_7_22.
Subsystem: Pyruvate metabolism/TCA Reactions

- D-Fructose 6-phosphate + Phosphate -> Acetyl phosphate + D-Erythrose 4-phosphate + H2O in the cytosol. Phosphoketolase (fructose-6-phosphate utilizing), encoded by k141_18_283.
Subsystem: Calvin cycle/Pentose phosphate pathway

- 47 GDP + Polyphosphate 50 -> 47 GTP + Inorganic triphosphate in the cytosol. Polyphosphate utilization  GDP dependent, encoded by k141_7_134.
- 47 ATP + Inorganic triphosphate <-> 47 ADP + Polyphosphate 50 in the cytosol. Polyphosphate kinase  PolyP synthesis, encoded by k141_7_134.
Subsystem: Inorganic polyphosphates metabolism

- D-4'-Phosphopantothenate + ATP + L-Cysteine -> N-((R)-4-Phosphopantothenoyl)-L-cysteine + AMP + H+ + Diphosphate in the cytosol. 4'-Phosphopantothenate:L-cysteine ligase (EC 6.3.2.5), encoded by k141_18_532.
Subsystem: CoA Biosynthesis

- Alpha-D-Ribose 5-phosphate + Uracil -> H2O + Pseudouridine 5 phosphate in the cytosol. Pseudouridylate synthase, encoded by k141_11_193 or k141_12_4.
Subsystem: Translation

- H2O + Raffinose -> D-Fructose + Melibiose in the cytosol. Raffinose hydrolyzing enzyme (EC 3.2.1.26), encoded by k141_11_166.
Subsystem: Raffinose Metabolism

- H2O + Raffinose -> D-Fructose + Melibiose in the periplasm. Raffinose hydrolase (EC 3.2.1.26), encoded by k141_11_166.
Subsystem: Alternate Carbon source

- H+ + NADPH + Succinyl-CoA <-> CoA + NADP+ + Succinic semialdehyde in the cytosol. Succinyl-coA reductase (NADPH) (EC 1.2.1.76), encoded by k141_12_159.
Subsystem: Oxidoreduction of electron transfer metabolites

- L-Malate [cytosol] + Succinate [extracellular space] <-> L-Malate [extracellular space] + Succinate [cytosol]. SUCMALt, no gene assigned.
Subsystem: MAL transport

- 2-Oxoglutarate + L-Tryptophan <-> L-Glutamate + Indolepyruvate in the cytosol. Tryptophan transaminase (EC 2.6.1.27), encoded by k141_11_96 or k141_12_232 or k141_12_283 or k141_18_505.
Subsystem: Tryptophan metabolism

- UDP-N-acetyl-D-glucosamine <-> UDP-N-acetyl-D-galactosamine in the cytosol. UDP-N-acetylglucosamine 4-epimerase (EC 5.1.3.2, 5.1.3.7), encoded by k141_12_81.
Subsystem: Aminosugar metabolism

- Undecaprenyl-diphospho-N-acetylmuramoyl-L-alanyl-gamma-D-glutamyl-L-lysyl-D-alanyl-D-alanine + UDP-N-acetyl-D-glucosamine -> H+ + Undecaprenyl-diphospho-N-acetylmuramoyl-(N-acetylglucosamine)-L-alanyl-gamma-D-glutamyl-L-lysyl-D-alanyl-D-alanine + UDP in the cytosol. UDP-N-acetylglucosamine-N-acetylmuramyl-(pentapeptide)pyrophosphoryl-undecaprenol N-acetylglucosamine transferase (EC 2.4.1.227), encoded by k141_11_228.
Subsystem: Peptidoglycan Metabolism

- H2O + 2 H+ + Urea -> CO2 + 2 Ammonium in the cytosol. Urease (EC 3.5.1.5), no gene assigned.
Subsystem: UREA CYCLE

- Zinc [extracellular space] -> Zinc [cytosol]. Cation Diffusion Facilitator (Cdf) Tcdb:2.A.4.2.3, encoded by k141_18_167.
Subsystem: Channel-type facilitator